Xylene degradation in Ralstonia pickettii (strain 12J)
Subsystem of Path2Models BMID000000141919, a genome-scale metabolic model of Ralstonia pickettii (strain 12J). It holds 19 reactions and 23 genes.
The model assigns no subsystems; reactions are grouped by the KEGG pathway of their KEGG reaction, so a group may be only a fragment of its pathway. Arrows are two-way because the pipeline did not curate directions.

1. R02601 (MNXR3976_i), EC 4.2.1.-, 4.2.1.80
   H2O + 2-Hydroxy-2,4-pentadienoate <-> 4-hydroxy-2-oxopentanoate  (intracellular)
   Genes: Rpic_4620 or MetaCyc_GH94_4683_MONOMER

2. 4-hydroxy-2-oxopentanoate pyruvate-lyase (acetaldehyde-forming) (MNXR2997_i), EC 4.1.3.39
   pyruvate + acetaldehyde <-> 4-hydroxy-2-oxopentanoate  (intracellular)
   Genes: Rpic_4617 or MetaCyc_GH94_4680_MONOMER

3. 3-Methylcatechol:oxygen 2,3-oxidoreductase(decyclizing) (MNXR54912_i), EC 1.13.11.-, 1.13.11.2
   H(+) + 2-Hydroxy-6-keto-2,4-heptadienoate <-> 3-methylcatechol + dioxygen  (intracellular)
   Genes: Rpic_4624 or MetaCyc_GH94_4687_MONOMER

4. 1,2-Dihydroxy-6-methylcyclohexa-3,5-dienecarboxylate:NAD+ oxidoreductase (decarboxylating) (MNXR1532_i), EC 1.3.1.68
   1,6-dihydroxy-2-methylcyclohexa-2,4-diene-1-carboxylate + NAD(+) <-> NADH(2-) + 3-methylcatechol + CO(2)  (intracellular)
   Genes: Rpic_1367

5. 1,6-dihydroxy-5-methylcyclohexa-2,4-dienecarboxylate:NAD+ oxidoreductase (decarboxylating) (MNXR55216_i), EC 1.3.1.-
   H(+) + NAD(+) + 1,2-Dihydroxy-3-methylcyclohexa-3,5-dienecarboxylate <-> H(+) + NADH(2-) + 3-methylcatechol + CO(2)  (intracellular)
   Genes: Rpic_1367

6. cis-1,2-Dihydroxy-4-methylcyclohexa-3,5-diene-1-carboxylate:NAD+ oxidoreductase (decarboxylating) (MNXR55217_i), EC 1.3.1.67
   H(+) + NADH(2-) + CO(2) + 4-methylcatechol <-> H(+) + cis-1,2-dihydroxy-4-methylcyclohexa-3,5-diene-1-carboxylate + NAD(+)  (intracellular)
   Genes: Rpic_1367

7. R05290 (MNXR55868_i), EC 1.14.12.-, 1.14.12.10
   H(+) + NADH(2-) + p-toluate + dioxygen <-> cis-1,2-dihydroxy-4-methylcyclohexa-3,5-diene-1-carboxylate + NAD(+)  (intracellular)
   Genes: Rpic_1364 or Rpic_1365 or Rpic_1366

8. R05291 (MNXR59820_i), EC 1.14.12.-
   H(+) + p-toluate + dioxygen + NADPH <-> cis-1,2-dihydroxy-4-methylcyclohexa-3,5-diene-1-carboxylate + NADP(+)  (intracellular)
   Genes: Rpic_1364 or Rpic_1365 or Rpic_1366

9. cis-1,2-Dihydroxy-4-methylcyclohexa-3,5-diene-1-carboxylate:NADP+ oxidoreductase (decarboxylating) (MNXR56608_i), EC 1.3.1.67
   CO(2) + NADPH + 4-methylcatechol <-> cis-1,2-dihydroxy-4-methylcyclohexa-3,5-diene-1-carboxylate + NADP(+)  (intracellular)
   Genes: Rpic_1367

10. acetaldehyde:NAD+ oxidoreductase (CoA-acetylating) (MNXR353_i), EC 1.2.1.10
   H(+) + NADH(2-) + acetyl-CoA(4-) <-> CoA + acetaldehyde + NAD(+)  (intracellular)
   Genes: Rpic_4618 or MetaCyc_GH94_4509_MONOMER or MetaCyc_GH94_4564_MONOMER or MetaCyc_GH94_4681_MONOMER or MetaCyc_GH94_1356_MONOMER or MetaCyc_GH94_2534_MONOMER or MetaCyc_GH94_2603_MONOMER

11. R05428 (MNXR16097_i), EC 1.14.12.-
   H(+) + NADH(2-) + dioxygen + o-toluate <-> 1,6-dihydroxy-2-methylcyclohexa-2,4-diene-1-carboxylate + NAD(+)  (intracellular)
   Genes: Rpic_1364 or Rpic_1365 or Rpic_1366

12. R05665 (MNXR31928_i), EC 1.14.12.-, 1.14.12.10
   H(+) + NADH(2-) + dioxygen + m-toluate <-> NAD(+) + 1,2-Dihydroxy-3-methylcyclohexa-3,5-dienecarboxylate  (intracellular)
   Genes: Rpic_1364 or Rpic_1365 or Rpic_1366

13. 2-hydroxy-5-methyl-cis,cis-muconic semialdehyde:NAD+ 6-oxidoreductase (MNXR55633_i), EC 1.2.1.32
   H2O + 2-Hydroxy-5-methyl-cis,cis-muconic semialdehyde + NAD(+) <-> H(+) + H(+) + NADH(2-) + 2-Hydroxy-5-methyl-cis,cis-muconate  (intracellular)
   Genes: Rpic_4622

14. 2-Hydroxy-5-methyl-cis,cis-muconate 2-Oxo-5-methyl-cis-muconate isomerase (MNXR30526_i), EC 5.3.2.-
   2-Hydroxy-5-methyl-cis,cis-muconate <-> 5-methyl-2-oxo-3-hexene-1,6-dioate  (intracellular)
   Genes: Rpic_0753 or Rpic_4616 or Rpic_4924

15. 2-Oxo-5-methyl-cis-muconate carboxy-lyase (MNXR54922_i), EC 4.1.1.77
   H(+) + 5-methyl-2-oxo-3-hexene-1,6-dioate <-> CO(2) + 2-Hydroxy-cis-hex-2,4-dienoate  (intracellular)
   Genes: Rpic_4619

16. 2-Hydroxy-5-methyl-cis,cis-muconic semialdehyde formylhydrolase (MNXR55635_i), EC 3.7.1.9
   H2O + 2-Hydroxy-5-methyl-cis,cis-muconic semialdehyde <-> H(+) + 2-Hydroxy-cis-hex-2,4-dienoate + formate  (intracellular)
   Genes: Rpic_4621

17. R05297 (MNXR55808_i), EC 4.2.1.132, 4.2.1.80
   2-Hydroxy-cis-hex-2,4-dienoate + H2O <-> 4-hydroxy-2-oxohexanoate  (intracellular)
   Genes: Rpic_4620 or MetaCyc_GH94_4683_MONOMER

18. R05298 (MNXR2998_i), EC 4.1.3.-, 4.1.3.39
   pyruvate + propanal <-> 4-hydroxy-2-oxohexanoate  (intracellular)
   Genes: Rpic_4617 or MetaCyc_GH94_4680_MONOMER

19. 4-Methylcatechol:oxygen 2,3-oxidoreductase(decyclizing) (MNXR54920_i), EC 1.13.11.2
   H(+) + 2-Hydroxy-5-methyl-cis,cis-muconic semialdehyde <-> dioxygen + 4-methylcatechol  (intracellular)
   Genes: Rpic_4624 or MetaCyc_GH94_4687_MONOMER

Genes: Rpic_4617, MetaCyc_GH94_4680_MONOMER, Rpic_4620, MetaCyc_GH94_4683_MONOMER, Rpic_4618, MetaCyc_GH94_4509_MONOMER, MetaCyc_GH94_4564_MONOMER, MetaCyc_GH94_4681_MONOMER, MetaCyc_GH94_1356_MONOMER, MetaCyc_GH94_2534_MONOMER, MetaCyc_GH94_2603_MONOMER, Rpic_1364, Rpic_1365, Rpic_1366, Rpic_1367, Rpic_4624, MetaCyc_GH94_4687_MONOMER, Rpic_4621, Rpic_4622, Rpic_0753, Rpic_4616, Rpic_4924, Rpic_4619